One subsystem of AGORA2 Salmonella enterica subsp enterica serovar Typhimurium str STm12, a genome-scale metabolic model of Salmonella enterica subsp enterica serovar Typhimurium str STm12, version 2.01: 7 reactions and 10 genes.

1. Carnityl-CoA dehydratse, EC 4.2.1.149
   L-Carnitinyl-CoA <-> crotonobetainyl-CoA + H2O  (cytosol)
   Genes: WP_000004385.1 or B580_RS41585

2. 2,3-dihydroxybenzoate adenylate synthase, EC 2.7.7.58
   2,3-Dihydroxybenzoate + ATP + H+ -> (2,3-Dihydroxybenzoyl)adenylate + Diphosphate  (cytosol)
   Genes: B580_RS32745

3. Protein arginine iminohydrolase
   L-Arginyl-Protein + H2O + H+ <-> Ammonium + Protein L-citrulline  (cytosol)
   Genes: B580_RS33130

4. NADPH protein-disulfide oxidoreductase
   NADP+ + Protein dithiol <-> H+ + NADPH + Protein disulfide  (cytosol)
   Genes: B580_RS37990

5. Tricarballylate oxidase
   Ubiquinone-8 + Tricarballylate -> cis-Aconitate + Ubiquinol-8  (cytosol)
   Genes: B580_RS32270 and B580_RS32275

6. triphosphoribosyl-dephospho-CoA synthase
   ATP + Dephospho-CoA + H+ <-> Adenine + 2-(5-triphosphoribosyl)-3-dephospho-CoA  (cytosol)
   Genes: WP_000706208.1 or B580_RS42670

7. Peptide-methionine thioredoxin-disulfide S-oxidoreductase
   H2O + Peptide-L-methionine + Oxidized thioredoxin <-> Peptide-L-methionine (R)-S-oxide + Reduced thioredoxin  (cytosol)
   Genes: B580_RS51560

Subsystem: Others